D-Alanine metabolism in Ruminococcaceae bacterium UBA1821 / [Clostridium] sp. CAG:678 (metagenomic species pangenome msp_0762)
Subsystem of Gut microbiome atlas model msp_0762, a genome-scale metabolic model of Ruminococcaceae bacterium UBA1821 / [Clostridium] sp. CAG:678 (metagenomic species pangenome msp_0762). It holds 4 reactions.
The model file names no subsystems; reactions are grouped by the subsystem or pathway that their identifiers have in BiGG, VMH, KEGG or MetaCyc, so a group may be only a fragment of its pathway.

- L-Alanine <-> D-Alanine in the cytosol. L-Alanine racemase (EC 5.1.1.1), no gene assigned.
- 2-Oxoglutarate + D-Alanine <-> Pyruvate + D-Glutamate in the cytosol. D-Alanine:2-oxoglutarate aminotransferase (EC 2.6.1.21), no gene assigned.
- ATP + 2 D-Alanine -> ADP + Phosphate + H+ + Ala-Ala in the cytosol. D-AlanineD-Alanine ligase (ADP-forming) (EC 6.3.2.4), no gene assigned.
- ATP + D-Alanine + (Ribitol phosphate)n <-> PPi + AMP + O-D-Alanyl-poly(ribitol phosphate) in the cytosol. D-Alanine:poly(ribitol phosphate) ligase (AMP-forming) (EC 6.1.1.13), no gene assigned.